# Cardiolipin Biosynthesis CL(i-12:0/a-21:0/i-17:0/a-17:0) (SMP0050614, PW051522)

Organism: Homo sapiens
Category: Disease

## Description
Cardiolipin (CL) is an important component of the inner mitochondrial membrane where it constitutes about 20% of the total lipid composition. It is essential for the optimal function of numerous enzymes that are involved in mitochondrial energy metabolism. (Wikipedia) Cardiolipin biosynthesis occurs mainly in the mitochondria, but there also exists an alternative synthesis route for CDP-diacylglycerol that takes place in the endoplasmic reticulum. This second route may supplement this pathway. All membrane-localized enzymes are coloured dark green in the image. First, dihydroxyacetone phosphate (or glycerone phosphate) from glycolysis is used by the cytosolic enzyme glycerol-3-phosphate dehydrogenase [NAD(+)] to synthesize sn-glycerol 3-phosphate. Second, the mitochondrial outer membrane enzyme glycerol-3-phosphate acyltransferase esterifies an acyl-group to the sn-1 position of sn-glycerol 3-phosphate to form 1-acyl-sn-glycerol 3-phosphate (lysophosphatidic acid or LPA). Third, the enzyme 1-acyl-sn-glycerol-3-phosphate acyltransferase converts LPA into phosphatidic acid (PA or 1,2-diacyl-sn-glycerol 3-phosphate) by esterifying an acyl-group to the sn-2 position of the glycerol backbone. PA is then transferred to the inner mitochondrial membrane to continue cardiolipin synthesis. Fourth, magnesium-dependent phosphatidate cytidylyltransferase catalyzes the conversion of PA into CDP-diacylglycerol. Fifth, CDP-diacylglycerol--glycerol-3-phosphate 3-phosphatidyltransferase synthesizes phosphatidylglycerophosphate (PGP). Sixth, phosphatidylglycerophosphatase and protein-tyrosine phosphatase dephosphorylates PGP to form phosphatidylglycerol (PG). Last, cardiolipin synthase catalyzes the synthesis of cardiolipin by transferring a phosphatidyl group from a second CDP-diacylglycerol to PG. It requires a divalent metal cation cofactor. Newly synthesized cardiolipins undergo remodeling, a process carried out by the enzyme tafazzin. A mutated tafazzin gene disrupts this post-synthetic remodeling and causes Barth syndrome (BTHS), an X-linked human disease (PMID: 16973164). BTHS patients seem to lack acyl specificity and consequently, many potential cardiolipin species can exist (PMID: 16226238).

## Proteins
Phosphatidate cytidylyltransferase 2 (CDS2, O95674); Cardiolipin synthase (CRLS1, Q9UJA2); CDP-diacylglycerol--glycerol-3-phosphate 3-phosphatidyltransferase, mitochondrial (PGS1, Q32NB8); Glycerol-3-phosphate acyltransferase 1, mitochondrial (GPAM, Q9HCL2); Glycerol-3-phosphate dehydrogenase [NAD(+)], cytoplasmic (GPD1, P21695); Phosphatidylglycerophosphatase and protein-tyrosine phosphatase 1 (PTPMT1, Q8WUK0); 1-acyl-sn-glycerol-3-phosphate acyltransferase epsilon (AGPAT5, Q9NUQ2)

## Metabolites
Anteisoheneicosanoyl-CoA; CDP-DG(i-12:0/a-21:0); CDP-DG(i-17:0/a-17:0); CL(i-12:0/a-21:0/i-17:0/a-17:0); Coenzyme A; Cytidine monophosphate; Cytidine triphosphate; Dihydroxyacetone phosphate; Glycerol 3-phosphate; Hydrogen Ion; Isododecanoyl-CoA; LPA(i-12:0/0:0); NAD; NADH; PA(i-12:0/a-21:0); PG(i-12:0/a-21:0); PGP(i-12:0/a-21:0); Phosphate; Pyrophosphate; Water

## Reactions and transport
1. NADH + Dihydroxyacetone phosphate + Hydrogen Ion => NAD + Glycerol 3-phosphate; enzyme: Glycerol-3-phosphate dehydrogenase [NAD(+)], cytoplasmic (GPD1)
2. Isododecanoyl-CoA + Glycerol 3-phosphate => Coenzyme A + LPA(i-12:0/0:0); enzyme: Glycerol-3-phosphate acyltransferase 1, mitochondrial (GPAM)
3. LPA(i-12:0/0:0) + Anteisoheneicosanoyl-CoA => Coenzyme A + PA(i-12:0/a-21:0); enzyme: 1-acyl-sn-glycerol-3-phosphate acyltransferase epsilon (AGPAT5)
4. Cytidine triphosphate + PA(i-12:0/a-21:0) => CDP-DG(i-12:0/a-21:0) + Pyrophosphate; enzyme: Phosphatidate cytidylyltransferase 2 (CDS2); EC 2.7.7.41
5. CDP-DG(i-12:0/a-21:0) + Glycerol 3-phosphate => Cytidine monophosphate + PGP(i-12:0/a-21:0); enzyme: CDP-diacylglycerol--glycerol-3-phosphate 3-phosphatidyltransferase, mitochondrial (PGS1); EC 2.7.8.5
6. Water + PGP(i-12:0/a-21:0) => Phosphate + PG(i-12:0/a-21:0); enzyme: Phosphatidylglycerophosphatase and protein-tyrosine phosphatase 1 (PTPMT1)
7. CDP-DG(i-17:0/a-17:0) + PG(i-12:0/a-21:0) => Cytidine monophosphate + CL(i-12:0/a-21:0/i-17:0/a-17:0); enzyme: Cardiolipin synthase (CRLS1)

## Linked pathways
Glycolysis via Dihydroxyacetone phosphate

## References
PMID 16678169, PMID 21173190, PMID 22409430, PMID 18238778, PMID 16460752, PMID 24549054, PMID 7772607, PMID 14702039, PMID 17974005